Pathway: Metabolic pathways - Mycobacterium canettii CIPT 140070008 (part 4 of 8)
KEGG pathway mcv01100
Organism: Mycobacterium canettii CIPT 140070008 (Prokaryotes > Bacteria > Actinomycetota > Mycobacterium)
The steps and any description are KEGG's general ones. This genome's genes are matched to them by orthology.

Propanoyl-CoA metabolism, propanoyl-CoA => succinyl-CoA (module M00741, complete in this genome):
1) Propanoyl-CoA <=> (S)-Methylmalonyl-CoA. ATP + Propanoyl-CoA + HCO3- <=> ADP + Orthophosphate + (S)-Methylmalonyl-CoA (R01859, EC 6.4.1.3). Catalysed by acetyl-CoA/propionyl-CoA/long-chain acyl-CoA carboxylase, biotin carboxylase, biotin carboxyl carrier protein: accA; acetyl-CoA/propionyl-CoA carboxylase carboxyl transferase subunit: accD; propionyl-CoA/long-chain acyl-CoA carboxylase carboxyl transferase subunit: accD; acyl-CoA carboxylase epsilon subunit: BN43_60296.
2) (S)-Methylmalonyl-CoA <=> (R)-Methylmalonyl-CoA. (R)-Methylmalonyl-CoA <=> (S)-Methylmalonyl-CoA (R02765, EC 5.1.99.1). Catalysed by methylmalonyl-CoA/ethylmalonyl-CoA epimerase: BN43_30419.
3) (R)-Methylmalonyl-CoA <=> Succinyl-CoA (R00833, EC 5.4.99.2). Catalysed by methylmalonyl-CoA mutase: mutA (BN43_30607), mutB (BN43_30608).

Dissimilatory nitrate reduction, nitrate => ammonia (module M00530, complete in this genome):
1) Nitrate <=> Nitrite. Nitrite + Acceptor + H2O <=> Nitrate + Reduced acceptor (R00798, EC 1.7.99.-). Catalysed by nitrate reductase / nitrite oxidoreductase, alpha subunit: narG (BN43_30228); nitrate reductase / nitrite oxidoreductase, beta subunit: narY (BN43_30229); nitrate reductase gamma subunit: BN43_30231. Alternatively: Nitrate + Hydroquinone <=> Nitrite + Quinone + H2O (R09497, EC 1.7.5.1). Catalysed by nitrate reductase / nitrite oxidoreductase, alpha subunit: narG; nitrate reductase / nitrite oxidoreductase, beta subunit: narY; nitrate reductase gamma subunit: BN43_30231.
2) Nitrite <=> Ammonia. Ammonia + 3 NAD+ + 2 H2O <=> Nitrite + 3 NADH + 3 H+ (R00787, EC 1.7.1.15). Catalysed by nitrite reductase (NADH) large subunit: nirB (BN43_10286); nitrite reductase (NADH) small subunit: nirD (BN43_10287).

Pyruvate oxidation, pyruvate => acetyl-CoA (module M00307, complete in this genome):
1) Pyruvate + Thiamin diphosphate => 2-(alpha-Hydroxyethyl)thiamine diphosphate. Pyruvate + Thiamin diphosphate <=> 2-(alpha-Hydroxyethyl)thiamine diphosphate + CO2 (R00014, EC 1.2.4.1, 2.2.1.6). Catalysed by pyruvate dehydrogenase E1 component: aceE (BN43_31484); acetolactate synthase I/II/III large subunit: ilvB, BN43_70137, ilvX; acetolactate synthase I/III small subunit: ilvH.
2) 2-(alpha-Hydroxyethyl)thiamine diphosphate + Enzyme N6-(lipoyl)lysine <=> [Dihydrolipoyllysine-residue acetyltransferase] S-acetyldihydrolipoyllysine + Thiamin diphosphate (R03270, EC 1.2.4.1). Catalysed by pyruvate dehydrogenase E1 component: aceE.
3) [Dihydrolipoyllysine-residue acetyltransferase] S-acetyldihydrolipoyllysine => Acetyl-CoA + Enzyme N6-(dihydrolipoyl)lysine. Acetyl-CoA + Enzyme N6-(dihydrolipoyl)lysine <=> CoA + [Dihydrolipoyllysine-residue acetyltransferase] S-acetyldihydrolipoyllysine (R02569, EC 2.3.1.12). Catalysed by pyruvate dehydrogenase E2 component (dihydrolipoyllysine-residue acetyltransferase): dlaT (BN43_31450).
* Alternative to steps 1-3: Pyruvate <=> Acetyl-CoA. Pyruvate + CoA + NAD+ <=> Acetyl-CoA + CO2 + NADH + H+ (R00209, EC 1.2.1.104). Catalysed by pyruvate dehydrogenase E1 component: aceE; dihydrolipoyl dehydrogenase: lpd; pyruvate dehydrogenase E2 component (dihydrolipoyllysine-residue acetyltransferase): dlaT. Alternatively: 2 Reduced ferredoxin + Acetyl-CoA + CO2 + 2 H+ <=> 2 Oxidized ferredoxin + Pyruvate + CoA (R01196, EC 1.2.7.11). Catalysed by 2-oxoglutarate/2-oxoacid ferredoxin oxidoreductase subunit alpha: BN43_40116; 2-oxoglutarate/2-oxoacid ferredoxin oxidoreductase subunit beta: BN43_40115.
4) Enzyme N6-(dihydrolipoyl)lysine <=> Enzyme N6-(lipoyl)lysine. Reaction R07618 (lpd), as in step 6 of module M00009.

Phosphatidylethanolamine (PE) biosynthesis, PA => PS => PE (module M00093, complete in this genome):
1) Phosphatidate <=> CDP-diacylglycerol. CTP + Phosphatidate <=> Diphosphate + CDP-diacylglycerol (R01799, EC 2.7.7.41). Catalysed by phosphatidate cytidylyltransferase: cdsA (BN43_40582).
2) CDP-diacylglycerol <=> Phosphatidylserine. CDP-diacylglycerol + L-Serine <=> CMP + Phosphatidylserine (R01800, EC 2.7.8.8). Catalysed by CDP-diacylglycerol---serine O-phosphatidyltransferase: pssA (BN43_10470).
3) Phosphatidylserine <=> Phosphatidylethanolamine. Phosphatidylserine <=> Phosphatidylethanolamine + CO2 (R02055, EC 4.1.1.65). Catalysed by phosphatidylserine decarboxylase: psd (BN43_10471).

GDP-Man biosynthesis, Fru-6P => GDP-Man (module M01000, complete in this genome):
1) D-Fructose 6-phosphate <=> D-Mannose 6-phosphate. D-Mannose 6-phosphate <=> D-Fructose 6-phosphate (R00772, EC 5.3.1.8). Catalysed by mannose-6-phosphate isomerase: manA (BN43_60264).
2) D-Mannose 6-phosphate <=> D-Mannose 1-phosphate (R01818, EC 5.4.2.8). Catalysed by phosphomannomutase: pmmA (BN43_60266), pmmB (BN43_60325).
3) D-Mannose 1-phosphate <=> GDP-mannose. GTP + D-Mannose 1-phosphate <=> Diphosphate + GDP-mannose (R00885, EC 2.7.7.13). Catalysed by mannose-1-phosphate guanylyltransferase: manB (BN43_60275).

GDP-D-Rha biosynthesis, GDP-Man => GDP-D-Rha (module M01018, complete in this genome):
1) GDP-mannose <=> GDP-4-dehydro-6-deoxy-D-mannose. GDP-mannose <=> GDP-4-dehydro-6-deoxy-D-mannose + H2O (R00888, EC 4.2.1.47). Catalysed by GDPmannose 4,6-dehydratase: gmd (BN43_30631).
2) GDP-4-dehydro-6-deoxy-D-mannose <=> GDP-6-deoxy-D-mannose. GDP-6-deoxy-D-mannose + NAD+ <=> GDP-4-dehydro-6-deoxy-D-mannose + NADH + H+ (R03397, EC 1.1.1.281). Catalysed by GDP-4-dehydro-6-deoxy-D-mannose reductase: gca (BN43_10130). Alternatively: GDP-6-deoxy-D-mannose + NADP+ <=> GDP-4-dehydro-6-deoxy-D-mannose + NADPH + H+ (R03399, EC 1.1.1.281). Catalysed by GDP-4-dehydro-6-deoxy-D-mannose reductase: gca.

Cysteine biosynthesis, serine => cysteine (module M00021, complete in this genome):
1) L-Serine <=> O-Acetyl-L-serine. L-Serine + Acetyl-CoA <=> O-Acetyl-L-serine + CoA (R00586, EC 2.3.1.30). Catalysed by serine O-acetyltransferase: cysE (BN43_31596).
2) O-Acetyl-L-serine + Hydrogen sulfide <=> L-Cysteine. O-Acetyl-L-serine + Hydrogen sulfide <=> L-Cysteine + Acetate (R00897, EC 2.5.1.47). Catalysed by cysteine synthase: cysK (BN43_31595).

UDP-Gal biosynthesis, Gal => UDP-Gal (module M00554, complete in this genome):
1) alpha-D-Galactose <=> alpha-D-Galactose 1-phosphate. ATP + alpha-D-Galactose <=> ADP + alpha-D-Galactose 1-phosphate (R01092, EC 2.7.1.6). Catalysed by galactokinase: galK (BN43_20042).
2) alpha-D-Galactose 1-phosphate <=> UDP-alpha-D-galactose. UDP-glucose + alpha-D-Galactose 1-phosphate <=> D-Glucose 1-phosphate + UDP-alpha-D-galactose (R00955, EC 2.7.7.12). Catalysed by UDPglucose--hexose-1-phosphate uridylyltransferase: galT (BN43_20041).

Phosphate acetyltransferase-acetate kinase pathway, acetyl-CoA => acetate (module M00579, complete in this genome):
1) Acetyl-CoA <=> Acetyl phosphate. Acetyl-CoA + Orthophosphate <=> CoA + Acetyl phosphate (R00230, EC 2.3.1.8). Catalysed by phosphate acetyltransferase: pta (BN43_10441).
2) Acetyl phosphate <=> Acetate. ATP + Acetate <=> ADP + Acetyl phosphate (R00315, EC 2.7.2.1). Catalysed by acetate kinase: ackA (BN43_10442).

Glycogen degradation, glycogen => glucose-6P (module M00855, complete in this genome):
1) Starch <=> D-Glucose 1-phosphate. Starch + Orthophosphate <=> Amylose + D-Glucose 1-phosphate (R02111, EC 2.4.1.1). Catalysed by glycogen phosphorylase: glgP (BN43_30427); 4-alpha-glucanotransferase: malQ (BN43_30920); glycogen debranching enzyme: treX (BN43_30692).
2) D-Glucose 1-phosphate <=> D-Glucose 6-phosphate (R08639, EC 5.4.2.2). Catalysed by phosphoglucomutase: pgm.

UDP-Galf biosynthesis, UDP-Glc => UDP-Galf (module M01004, complete in this genome):
1) UDP-glucose <=> UDP-alpha-D-galactose (R00291, EC 5.1.3.2). Catalysed by UDP-glucose 4-epimerase: galE (BN43_10545), galE (BN43_90134).
2) UDP-alpha-D-galactose <=> UDP-alpha-D-galactofuranose (R00505, EC 5.4.99.9). Catalysed by UDP-galactopyranose mutase: glf (BN43_90324).

Tetrahydrofolate biosynthesis, GTP => THF (module M00126, partly present):
1) GTP <=> Formamidopyrimidine nucleoside triphosphate. GTP + H2O <=> Formamidopyrimidine nucleoside triphosphate (R00428, EC 3.5.4.16). Catalysed by GTP cyclohydrolase IA: folE (BN43_90109).
2) Formamidopyrimidine nucleoside triphosphate <=> 2,5-Diaminopyrimidine nucleoside triphosphate. Formamidopyrimidine nucleoside triphosphate + H2O <=> 2,5-Diaminopyrimidine nucleoside triphosphate + Formate (R05046, EC 3.5.4.16). Catalysed by GTP cyclohydrolase IA: folE.
3) 2,5-Diaminopyrimidine nucleoside triphosphate <=> 2,5-Diamino-6-(5'-triphosphoryl-3',4'-trihydroxy-2'-oxopentyl)-amino-4-oxopyrimidine (R05048, EC 3.5.4.16). Catalysed by GTP cyclohydrolase IA: folE.
4) 2,5-Diamino-6-(5'-triphosphoryl-3',4'-trihydroxy-2'-oxopentyl)-amino-4-oxopyrimidine <=> 7,8-Dihydroneopterin 3'-triphosphate. 7,8-Dihydroneopterin 3'-triphosphate + H2O <=> 2,5-Diamino-6-(5'-triphosphoryl-3',4'-trihydroxy-2'-oxopentyl)-amino-4-oxopyrimidine (R04639, EC 3.5.4.16). Catalysed by GTP cyclohydrolase IA: folE.
5) 7,8-Dihydroneopterin 3'-triphosphate <=> Dihydroneopterin phosphate. Reaction R04638. No gene is listed for this step.
6) Dihydroneopterin phosphate <=> 7,8-Dihydroneopterin. Reaction R04621. No gene is listed for this step.
7) 7,8-Dihydroneopterin <=> 6-(Hydroxymethyl)-7,8-dihydropterin. 7,8-Dihydroneopterin <=> Glycolaldehyde + 6-(Hydroxymethyl)-7,8-dihydropterin (R03504, EC 4.1.2.25). Catalysed by 7,8-dihydroneopterin aldolase/epimerase/oxygenase: folB (BN43_90107).
8) 6-(Hydroxymethyl)-7,8-dihydropterin <=> 6-Hydroxymethyl-7,8-dihydropterin diphosphate. ATP + 6-(Hydroxymethyl)-7,8-dihydropterin <=> AMP + 6-Hydroxymethyl-7,8-dihydropterin diphosphate (R03503, EC 2.7.6.3). Catalysed by 2-amino-4-hydroxy-6-hydroxymethyldihydropteridine diphosphokinase: folK (BN43_90106).
9) From the product of step 7: 6-(Hydroxymethyl)-7,8-dihydropterin <=> Dihydropteroate. 6-(Hydroxymethyl)-7,8-dihydropterin + 4-Aminobenzoate <=> Dihydropteroate + H2O (R03066, EC 2.5.1.15). Catalysed by dihydropteroate synthase: folP (BN43_90108).
10) From the product of step 8: 6-Hydroxymethyl-7,8-dihydropterin diphosphate <=> Dihydropteroate. 6-Hydroxymethyl-7,8-dihydropterin diphosphate + 4-Aminobenzoate <=> Diphosphate + Dihydropteroate (R03067, EC 2.5.1.15). Catalysed by dihydropteroate synthase: folP.
11) Dihydropteroate <=> Dihydrofolate. ATP + Dihydropteroate + L-Glutamate <=> ADP + Orthophosphate + Dihydrofolate (R02237, EC 6.3.2.12, 6.3.2.17). Catalysed by dihydrofolate synthase / folylpolyglutamate synthase: folC (BN43_40107).
12) Dihydrofolate <=> Tetrahydrofolate. Tetrahydrofolate + NAD+ <=> Dihydrofolate + NADH + H+ (R00936, EC 1.5.1.3). Catalysed by dihydrofolate reductase: dfrA (BN43_40448). Alternatively: Tetrahydrofolate + NADP+ <=> Dihydrofolate + NADPH + H+ (R00939, EC 1.5.1.3). Catalysed by dihydrofolate reductase: dfrA.

Reductive citrate cycle (Arnon-Buchanan cycle) (module M00173, partly present):
1) Acetyl-CoA <=> Pyruvate. Reaction R01196 (BN43_40116, BN43_40115), as in the alternative to steps 1-3 of module M00307.
2) Pyruvate <=> Phosphoenolpyruvate. ATP + Pyruvate + Orthophosphate <=> AMP + Phosphoenolpyruvate + Diphosphate (R00206, EC 2.7.9.1). Catalysed by pyruvate, orthophosphate dikinase: ppdK (BN43_30188).
3) Phosphoenolpyruvate <=> Oxaloacetate. Reaction R00345. No gene is listed for this step.
* Alternative to steps 2-3: Pyruvate <=> Oxaloacetate. ATP + Pyruvate + HCO3- <=> ADP + Orthophosphate + Oxaloacetate (R00344, EC 6.4.1.1). Catalysed by pyruvate carboxylase: pca (BN43_40676).
4) Oxaloacetate <=> (S)-Malate. Reaction R00342 (mdh), as in step 10 of module M00009.
5) (S)-Malate <=> Fumarate. Reaction R01082 (fum), as in step 9 of module M00009.
6) Fumarate <=> Succinate. Reaction R02164 (BN43_10280, sdhA, BN43_10279, sdhB, sdhC, sdhD, frdA, frdB, frdC, frdD), as in step 8 of module M00009.
7) Succinate <=> Succinyl-CoA. Reaction R00405 (sucD, sucC), as in step 7 of module M00009.
8) Succinyl-CoA <=> 2-Oxoglutarate. Reaction R01197 (BN43_40116, BN43_40115), as in the alternative to steps 4-5 of module M00009.
9) 2-Oxoglutarate <=> Isocitrate. Reaction R00267 (icd), as in step 3 of module M00009.
10) Isocitrate <=> cis-Aconitate. Reaction R01900 (acnA), as in step 2 of module M00009.
11) cis-Aconitate <=> Citrate. Reaction R01325 (acnA), as in step 2 of module M00009.
12) Citrate <=> (3S)-Citryl-CoA. Reaction R01322. No gene is listed for this step.
13) (3S)-Citryl-CoA <=> Oxaloacetate + Acetyl-CoA. Reaction R00354. No gene is listed for this step.

Cobalamin biosynthesis, aerobic, uroporphyrinogen III => precorrin 2 => cobyrinate a,c-diamide (module M00925, partly present):
1) Uroporphyrinogen III <=> Precorrin 2. Reaction R03194 (cysG, hemD), as in step 6 of module M00846.
2) Precorrin 2 <=> Precorrin 3A. S-Adenosyl-L-methionine + Precorrin 2 <=> S-Adenosyl-L-homocysteine + Precorrin 3A + H+ (R03948, EC 2.1.1.130). Catalysed by precorrin-2 C20-methyltransferase / precorrin-3B C17-methyltransferase: cobIJ (BN43_31259).
3) Precorrin 3A <=> Precorrin 3B. Precorrin 3A + Oxygen + NADH + H+ <=> Precorrin 3B + NAD+ + H2O (R05217, EC 1.14.13.83). Catalysed by precorrin-3B synthase: cobG (BN43_31257).
4) Precorrin 3B <=> Precorrin 4. S-Adenosyl-L-methionine + Precorrin 3B <=> S-Adenosyl-L-homocysteine + Precorrin 4 (R05180, EC 2.1.1.131). Catalysed by precorrin-2 C20-methyltransferase / precorrin-3B C17-methyltransferase: cobIJ.
5) Precorrin 4 <=> Precorrin 5. S-Adenosyl-L-methionine + Precorrin 4 <=> S-Adenosyl-L-homocysteine + Precorrin 5 (R05181, EC 2.1.1.133). Catalysed by precorrin-4/cobalt-precorrin-4 C11-methyltransferase: cobM (BN43_31264).
6) Precorrin 5 <=> Precorrin 6X. Precorrin 6X + Acetate + S-Adenosyl-L-homocysteine <=> Precorrin 5 + S-Adenosyl-L-methionine + H2O (R05219, EC 2.1.1.152). Catalysed by precorrin-6A synthase: cobF (BN43_20416).
7) Precorrin 6X <=> Precorrin 6Y. Precorrin 6Y + NADP+ <=> Precorrin 6X + NADPH + H+ (R05150, EC 1.3.1.54). Catalysed by precorrin-6A/cobalt-precorrin-6A reductase: cobK (BN43_31263).
8) Precorrin 6Y <=> Precorrin 8X. 2 S-Adenosyl-L-methionine + Precorrin 6Y <=> 2 S-Adenosyl-L-homocysteine + Precorrin 8X + CO2 (R05149, EC 2.1.1.132). Catalysed by precorrin-6B C5,15-methyltransferase / cobalt-precorrin-6B C5,C15-methyltransferase: cobL (BN43_31265).
9) Precorrin 8X <=> Hydrogenobyrinate (R05177, EC 5.4.99.61). Catalysed by precorrin-8X/cobalt-precorrin-8 methylmutase: cobH (BN43_31258).
10) Hydrogenobyrinate <=> Hydrogenobyrinate a,c diamide. Hydrogenobyrinate + 2 L-Glutamine + 2 ATP + 2 H2O <=> Hydrogenobyrinate a,c diamide + 2 Orthophosphate + 2 L-Glutamate + 2 ADP (R05224, EC 6.3.5.9). Catalysed by cobyrinic acid a,c-diamide synthase: cobB (BN43_40538).
11) Hydrogenobyrinate a,c diamide <=> Cob(II)yrinate a,c diamide. Hydrogenobyrinate a,c diamide + Cobalt ion + ATP + H2O <=> Cob(II)yrinate a,c diamide + Orthophosphate + ADP + H+ (R05227, EC 6.6.1.2). Catalysed by cobaltochelatase CobN: cobN (BN43_31254).

Heme biosynthesis, plants and bacteria, glutamate => heme (module M00121, partly present):
1) L-Glutamate <=> L-Glutamyl-tRNA(Glu). tRNA(Glu) + L-Glutamate + ATP <=> L-Glutamyl-tRNA(Glu) + Diphosphate + AMP (R05578, EC 6.1.1.17). Catalysed by glutamyl-tRNA synthetase: gltS (BN43_40701).
2) L-Glutamyl-tRNA(Glu) <=> (S)-4-Amino-5-oxopentanoate. Reaction R04109 (hemA), as in step 1 of module M00926.
3) (S)-4-Amino-5-oxopentanoate <=> 5-Aminolevulinate. Reaction R02272 (hemL), as in step 2 of module M00926.
4) 5-Aminolevulinate <=> Porphobilinogen. Reaction R00036 (hemB), as in step 3 of module M00926.
5) Porphobilinogen <=> Hydroxymethylbilane. Reaction R00084 (hemC), as in step 4 of module M00926.
6) Hydroxymethylbilane <=> Uroporphyrinogen III. Reaction R03165 (BN43_10294, hemD), as in step 5 of module M00926.
7) Uroporphyrinogen III <=> Coproporphyrinogen III. Reaction R03197 (hemE), as in step 6 of module M00926.
8) Coproporphyrinogen III <=> Protoporphyrinogen IX. Reaction R03220 or R06895. No gene is listed for this step.
9) Protoporphyrinogen IX <=> Protoporphyrin. Protoporphyrinogen IX + 3 Oxygen <=> Protoporphyrin + 3 Hydrogen peroxide (R03222, EC 1.3.3.4). Catalysed by protoporphyrinogen/coproporphyrinogen III oxidase: hemY.
10) Protoporphyrin <=> Heme. Protoporphyrin + Fe2+ <=> Heme + 2 H+ (R00310, EC 4.98.1.1). Catalysed by protoporphyrin/coproporphyrin ferrochelatase: hemZ.

Riboflavin biosynthesis, plants and bacteria, GTP => riboflavin/FMN/FAD (module M00125, partly present):
1) GTP <=> 2,5-Diamino-6-(5-phospho-D-ribosylamino)pyrimidin-4(3H)-one. GTP + 4 H2O <=> Formate + 2,5-Diamino-6-(5-phospho-D-ribosylamino)pyrimidin-4(3H)-one + 2 Orthophosphate (R00425, EC 3.5.4.25). Catalysed by 3,4-dihydroxy 2-butanone 4-phosphate synthase / GTP cyclohydrolase II: ribA (BN43_30523), ribA (BN43_31091).
2) 2,5-Diamino-6-(5-phospho-D-ribosylamino)pyrimidin-4(3H)-one <=> 5-Amino-6-(5'-phosphoribosylamino)uracil. 2,5-Diamino-6-(5-phospho-D-ribosylamino)pyrimidin-4(3H)-one + H2O <=> 5-Amino-6-(5'-phosphoribosylamino)uracil + Ammonia (R03459, EC 3.5.4.26). Catalysed by diaminohydroxyphosphoribosylaminopyrimidine deaminase / 5-amino-6-(5-phosphoribosylamino)uracil reductase: ribG (BN43_30517).
3) 5-Amino-6-(5'-phosphoribosylamino)uracil <=> 5-Amino-6-(5'-phospho-D-ribitylamino)uracil. 5-Amino-6-(5'-phospho-D-ribitylamino)uracil + NADP+ <=> 5-Amino-6-(5'-phosphoribosylamino)uracil + NADPH + H+ (R03458, EC 1.1.1.193). Catalysed by diaminohydroxyphosphoribosylaminopyrimidine deaminase / 5-amino-6-(5-phosphoribosylamino)uracil reductase: ribG.
4) 5-Amino-6-(5'-phospho-D-ribitylamino)uracil <=> 5-Amino-6-(1-D-ribitylamino)uracil. Reaction R07280. No gene is listed for this step.
5) New starting compound: D-Ribulose 5-phosphate <=> L-3,4-Dihydroxybutan-2-one 4-phosphate. D-Ribulose 5-phosphate <=> L-3,4-Dihydroxybutan-2-one 4-phosphate + Formate (R07281, EC 4.1.99.12). Catalysed by 3,4-dihydroxy 2-butanone 4-phosphate synthase / GTP cyclohydrolase II: ribA.
6) 5-Amino-6-(1-D-ribitylamino)uracil + L-3,4-Dihydroxybutan-2-one 4-phosphate <=> 6,7-Dimethyl-8-(D-ribityl)lumazine. 5-Amino-6-(1-D-ribitylamino)uracil + L-3,4-Dihydroxybutan-2-one 4-phosphate <=> 6,7-Dimethyl-8-(D-ribityl)lumazine + 2 H2O + Orthophosphate (R04457, EC 2.5.1.78). Catalysed by 6,7-dimethyl-8-ribityllumazine synthase: ribH (BN43_30524).
7) 6,7-Dimethyl-8-(D-ribityl)lumazine <=> Riboflavin. 2 6,7-Dimethyl-8-(D-ribityl)lumazine <=> Riboflavin + 5-Amino-6-(1-D-ribitylamino)uracil (R00066, EC 2.5.1.9). Catalysed by riboflavin synthase: ribC (BN43_30520).
8) Riboflavin <=> FMN. ATP + Riboflavin <=> ADP + FMN (R00549, EC 2.7.1.26). Catalysed by riboflavin kinase / FMN adenylyltransferase: ribF (BN43_40474).
9) FMN <=> FAD. ATP + FMN <=> Diphosphate + FAD (R00161, EC 2.7.7.2). Catalysed by riboflavin kinase / FMN adenylyltransferase: ribF.

Menaquinone biosynthesis, chorismate (+ polyprenyl-PP) => menaquinol (module M00116, partly present):
1) Chorismate <=> Isochorismate (R01717, EC 5.4.4.2). Catalysed by isochorismate synthase: BN43_60220.
2) Isochorismate <=> 2-Succinyl-5-enolpyruvyl-6-hydroxy-3-cyclohexene-1-carboxylate. Isochorismate + 2-Oxoglutarate <=> 2-Succinyl-5-enolpyruvyl-6-hydroxy-3-cyclohexene-1-carboxylate + CO2 (R08165, EC 2.2.1.9). Catalysed by 2-succinyl-5-enolpyruvyl-6-hydroxy-3-cyclohexene-1-carboxylate synthase: menD (BN43_10607).
3) 2-Succinyl-5-enolpyruvyl-6-hydroxy-3-cyclohexene-1-carboxylate <=> (1R,6R)-6-Hydroxy-2-succinylcyclohexa-2,4-diene-1-carboxylate. Reaction R08166. No gene is listed for this step.
4) (1R,6R)-6-Hydroxy-2-succinylcyclohexa-2,4-diene-1-carboxylate <=> 2-Succinylbenzoate. 2-Succinylbenzoate + H2O <=> (1R,6R)-6-Hydroxy-2-succinylcyclohexa-2,4-diene-1-carboxylate (R04031, EC 4.2.1.113). Catalysed by o-succinylbenzoate synthase: menC (BN43_10605).
5) 2-Succinylbenzoate <=> 2-Succinylbenzoyl-CoA. ATP + 2-Succinylbenzoate + CoA <=> AMP + Diphosphate + 2-Succinylbenzoyl-CoA (R04030, EC 6.2.1.26). Catalysed by o-succinylbenzoate---CoA ligase: menE (BN43_10594).
6) 2-Succinylbenzoyl-CoA <=> 1,4-Dihydroxy-2-naphthoyl-CoA. 2-Succinylbenzoyl-CoA <=> 1,4-Dihydroxy-2-naphthoyl-CoA + H2O (R07263, EC 4.1.3.36). Catalysed by naphthoate synthase: menB (BN43_10600).
7) 1,4-Dihydroxy-2-naphthoyl-CoA <=> 1,4-Dihydroxy-2-naphthoate. 1,4-Dihydroxy-2-naphthoyl-CoA + H2O <=> 1,4-Dihydroxy-2-naphthoate + CoA (R07262, EC 3.1.2.28). Catalysed by 1,4-dihydroxy-2-naphthoyl-CoA hydrolase: BN43_30987.
8) 1,4-Dihydroxy-2-naphthoate + all-trans-Polyprenyl diphosphate <=> Demethylmenaquinol. all-trans-Polyprenyl diphosphate + 1,4-Dihydroxy-2-naphthoate <=> Demethylmenaquinol + Diphosphate + CO2 (R10757, EC 2.5.1.74). Catalysed by 1,4-dihydroxy-2-naphthoate polyprenyltransferase: menA (BN43_10585).
9) Demethylmenaquinol <=> Menaquinol. Demethylmenaquinol + S-Adenosyl-L-methionine <=> Menaquinol + S-Adenosyl-L-homocysteine (R09736, EC 2.1.1.163). Catalysed by demethylmenaquinone methyltransferase / 2-methoxy-6-polyprenyl-1,4-benzoquinol methylase: ubiE (BN43_10610).

Leucine degradation, leucine => acetoacetate + acetyl-CoA (module M00036, partly present):
1) L-Leucine <=> 4-Methyl-2-oxopentanoate. L-Leucine + 2-Oxoglutarate <=> 4-Methyl-2-oxopentanoate + L-Glutamate (R01090, EC 2.6.1.42). Catalysed by branched-chain amino acid aminotransferase: ilvE.
2) 4-Methyl-2-oxopentanoate + Enzyme N6-(lipoyl)lysine => [Dihydrolipoyllysine-residue (2-methylpropanoyl)transferase] S-(3-methylbutanoyl)dihydrolipoyllysine. 4-Methyl-2-oxopentanoate + Thiamin diphosphate <=> 3-Methyl-1-hydroxybutyl-ThPP + CO2 (R07601, EC 1.2.4.4). Catalysed by 2-oxoisovalerate dehydrogenase E1 component subunit alpha: pdhA (BN43_40163); 2-oxoisovalerate dehydrogenase E1 component subunit beta: pdhB (BN43_40162). Then: 3-Methyl-1-hydroxybutyl-ThPP + Enzyme N6-(lipoyl)lysine <=> [Dihydrolipoyllysine-residue (2-methylpropanoyl)transferase] S-(3-methylbutanoyl)dihydrolipoyllysine + Thiamin diphosphate (R07602, EC 1.2.4.4). Catalysed by 2-oxoisovalerate dehydrogenase E1 component subunit alpha: pdhA; 2-oxoisovalerate dehydrogenase E1 component subunit beta: pdhB.
3) [Dihydrolipoyllysine-residue (2-methylpropanoyl)transferase] S-(3-methylbutanoyl)dihydrolipoyllysine <=> 3-Methylbutanoyl-CoA + Enzyme N6-(dihydrolipoyl)lysine. 3-Methylbutanoyl-CoA + Enzyme N6-(dihydrolipoyl)lysine <=> CoA + [Dihydrolipoyllysine-residue (2-methylpropanoyl)transferase] S-(3-methylbutanoyl)dihydrolipoyllysine (R04097, EC 2.3.1.168). Catalysed by 2-oxoisovalerate dehydrogenase E2 component (dihydrolipoyl transacylase): pdhC (BN43_40161).
4) Enzyme N6-(dihydrolipoyl)lysine <=> Enzyme N6-(lipoyl)lysine. Reaction R07618 (lpd), as in step 6 of module M00009.
5) From the product of step 3: 3-Methylbutanoyl-CoA <=> 3-Methylcrotonyl-CoA. 3-Methylbutanoyl-CoA + FAD <=> 3-Methylcrotonyl-CoA + FADH2 (R04095, EC 1.3.8.7). Catalysed by acyl-CoA dehydrogenase: fadE.
6) 3-Methylcrotonyl-CoA <=> 3-Methylglutaconyl-CoA. ATP + 3-Methylcrotonyl-CoA + HCO3- <=> ADP + Orthophosphate + 3-Methylglutaconyl-CoA (R04138, EC 6.4.1.4). Catalysed by 3-methylcrotonyl-CoA carboxylase alpha subunit: accA (BN43_40167); 3-methylcrotonyl-CoA carboxylase beta subunit: accD (BN43_40169).
7) 3-Methylglutaconyl-CoA <=> (S)-3-Hydroxy-3-methylglutaryl-CoA. Reaction R02085. No gene is listed for this step.
8) (S)-3-Hydroxy-3-methylglutaryl-CoA <=> Acetoacetate. Reaction R01360. No gene is listed for this step.

Shikimate pathway, phosphoenolpyruvate + erythrose-4P => chorismate (module M00022, partly present):
1) Phosphoenolpyruvate + D-Erythrose 4-phosphate <=> 2-Dehydro-3-deoxy-D-arabino-heptonate 7-phosphate. Phosphoenolpyruvate + D-Erythrose 4-phosphate + H2O <=> 2-Dehydro-3-deoxy-D-arabino-heptonate 7-phosphate + Orthophosphate (R01826, EC 2.5.1.54). Catalysed by 3-deoxy-7-phosphoheptulonate synthase: aroH (BN43_31410).
2) 2-Dehydro-3-deoxy-D-arabino-heptonate 7-phosphate <=> 3-Dehydroquinate. 2-Dehydro-3-deoxy-D-arabino-heptonate 7-phosphate <=> 3-Dehydroquinate + Orthophosphate (R03083, EC 4.2.3.4). Catalysed by 3-dehydroquinate synthase: aroB (BN43_40208).
3) 3-Dehydroquinate <=> 3-Dehydroshikimate. 3-Dehydroquinate <=> 3-Dehydroshikimate + H2O (R03084, EC 4.2.1.10). Catalysed by 3-dehydroquinate dehydratase II: aroD (BN43_40207).
4) 3-Dehydroshikimate <=> Shikimate. Reaction R02413. No gene is listed for this step.
5) Shikimate <=> Shikimate 3-phosphate. ATP + Shikimate <=> ADP + Shikimate 3-phosphate (R02412, EC 2.7.1.71). Catalysed by shikimate kinase: aroK (BN43_40209).
6) Shikimate 3-phosphate <=> 5-O-(1-Carboxyvinyl)-3-phosphoshikimate. Phosphoenolpyruvate + Shikimate 3-phosphate <=> Orthophosphate + 5-O-(1-Carboxyvinyl)-3-phosphoshikimate (R03460, EC 2.5.1.19). Catalysed by 3-phosphoshikimate 1-carboxyvinyltransferase: aroA (BN43_60237).
7) 5-O-(1-Carboxyvinyl)-3-phosphoshikimate <=> Chorismate. 5-O-(1-Carboxyvinyl)-3-phosphoshikimate <=> Chorismate + Orthophosphate (R01714, EC 4.2.3.5). Catalysed by chorismate synthase: aroF (BN43_40210).

Tryptophan biosynthesis, chorismate => tryptophan (module M00023, partly present):
1) Chorismate <=> Anthranilate. Chorismate + Ammonia <=> Anthranilate + Pyruvate + H2O (R00985, EC 4.1.3.27). Catalysed by anthranilate synthase component I: trpE (BN43_30724). Alternatively: Chorismate + L-Glutamine <=> Anthranilate + Pyruvate + L-Glutamate (R00986, EC 4.1.3.27). Catalysed by anthranilate synthase component I: trpE.
2) Anthranilate <=> N-(5-Phospho-D-ribosyl)anthranilate. N-(5-Phospho-D-ribosyl)anthranilate + Diphosphate <=> Anthranilate + 5-Phospho-alpha-D-ribose 1-diphosphate (R01073, EC 2.4.2.18). Catalysed by anthranilate phosphoribosyltransferase: trpD (BN43_31425).
3) N-(5-Phospho-D-ribosyl)anthranilate <=> 1-(2-Carboxyphenylamino)-1-deoxy-D-ribulose 5-phosphate (R03509, EC 5.3.1.24). Catalysed by phosphoribosyl isomerase A: hisA.
4) 1-(2-Carboxyphenylamino)-1-deoxy-D-ribulose 5-phosphate <=> Indoleglycerol phosphate. 1-(2-Carboxyphenylamino)-1-deoxy-D-ribulose 5-phosphate <=> Indoleglycerol phosphate + CO2 + H2O (R03508, EC 4.1.1.48). Catalysed by indole-3-glycerol phosphate synthase: trpC (BN43_30726).
5) Indoleglycerol phosphate <=> L-Tryptophan. L-Serine + Indoleglycerol phosphate <=> L-Tryptophan + D-Glyceraldehyde 3-phosphate + H2O (R02722, EC 4.2.1.20). Catalysed by tryptophan synthase alpha chain: trpA (BN43_30728); tryptophan synthase beta chain: trpB (BN43_30727).

De novo pyrimidine biosynthesis, glutamine (+ PRPP) => UMP (module M00051, partly present):
1) L-Glutamine <=> Carbamoyl phosphate. Reaction R00575 (carB, carA), as in step 2 of module M00978.
2) Carbamoyl phosphate <=> N-Carbamoyl-L-aspartate. Carbamoyl phosphate + L-Aspartate <=> Orthophosphate + N-Carbamoyl-L-aspartate (R01397, EC 2.1.3.2). Catalysed by aspartate carbamoyltransferase catalytic subunit: pyrB (BN43_30485).
3) N-Carbamoyl-L-aspartate <=> (S)-Dihydroorotate. (S)-Dihydroorotate + H2O <=> N-Carbamoyl-L-aspartate (R01993, EC 3.5.2.3). Catalysed by dihydroorotase: pyrC (BN43_30486).
4) (S)-Dihydroorotate <=> Orotate. (S)-Dihydroorotate + Quinone <=> Orotate + Hydroquinone (R01868, EC 1.3.5.2). Catalysed by dihydroorotate dehydrogenase: pyrD (BN43_31358).
5) Orotate + 5-Phospho-alpha-D-ribose 1-diphosphate <=> Orotidine 5'-phosphate. Orotidine 5'-phosphate + Diphosphate <=> Orotate + 5-Phospho-alpha-D-ribose 1-diphosphate (R01870, EC 2.4.2.10). Catalysed by orotate phosphoribosyltransferase: pyrE (BN43_10415).
6) Orotidine 5'-phosphate <=> UMP. Orotidine 5'-phosphate <=> UMP + CO2 (R00965, EC 4.1.1.23). Catalysed by orotidine-5'-phosphate decarboxylase: pyrF (BN43_30492).

F420 biosynthesis, archaea (module M00378, partly present):
1) 5-Amino-6-(1-D-ribitylamino)uracil <=> 5-Amino-5-(4-hydroxybenzyl)-6-(D-ribitylimino)-5,6-dihydrouracil. 5-Amino-6-(1-D-ribitylamino)uracil + L-Tyrosine + S-Adenosyl-L-methionine <=> 5-Amino-5-(4-hydroxybenzyl)-6-(D-ribitylimino)-5,6-dihydrouracil + Iminoglycine + L-Methionine + 5'-Deoxyadenosine (R12161, EC 2.5.1.147). Catalysed by FO synthase: fbiC (BN43_30241).
2) 5-Amino-5-(4-hydroxybenzyl)-6-(D-ribitylimino)-5,6-dihydrouracil <=> 7,8-Didemethyl-8-hydroxy-5-deazariboflavin. 5-Amino-5-(4-hydroxybenzyl)-6-(D-ribitylimino)-5,6-dihydrouracil + S-Adenosyl-L-methionine <=> 7,8-Didemethyl-8-hydroxy-5-deazariboflavin + Ammonia + L-Methionine + 5'-Deoxyadenosine (R12162, EC 4.3.1.32). Catalysed by FO synthase: fbiC.
3) New starting compound: (2S)-2-Phospholactate <=> (2S)-Lactyl-2-diphospho-5'-guanosine. (2S)-2-Phospholactate + GTP <=> (2S)-Lactyl-2-diphospho-5'-guanosine + Diphosphate (R09397, EC 2.7.7.68). Catalysed by 2-phospho-L-lactate/phosphoenolpyruvate guanylyltransferase: BN43_40691.
4) (2S)-Lactyl-2-diphospho-5'-guanosine + 7,8-Didemethyl-8-hydroxy-5-deazariboflavin <=> Coenzyme F420-0. 7,8-Didemethyl-8-hydroxy-5-deazariboflavin + (2S)-Lactyl-2-diphospho-5'-guanosine <=> Coenzyme F420-0 + GMP (R09398, EC 2.7.8.28). Catalysed by LPPG:FO 2-phospho-L-lactate transferase: cofD (BN43_60271).
5) Coenzyme F420-0 <=> Coenzyme F420-1. Coenzyme F420-0 + GTP + L-Glutamate <=> Coenzyme F420-1 + GDP + Orthophosphate (R09399, EC 6.3.2.31). Catalysed by dehydro coenzyme F420 reductase / coenzyme F420-0:L-glutamate ligase / coenzyme F420-1:gamma-L-glutamate ligase: fbiB (BN43_60272).
6) Coenzyme F420-1 <=> Coenzyme F420. Coenzyme F420-1 + GTP + L-Glutamate <=> Coenzyme F420 + GDP + Orthophosphate (R09400, EC 6.3.2.34). Catalysed by dehydro coenzyme F420 reductase / coenzyme F420-0:L-glutamate ligase / coenzyme F420-1:gamma-L-glutamate ligase: fbiB.

Thiamine biosynthesis, prokaryotes, AIR (+ DXP/glycine) => TMP/TPP (module M00895, partly present):
1) Sulfur-carrier protein <=> Adenylyl-[sulfur-carrier protein]. Reaction R07459. No gene is listed for this step.
2) Adenylyl-[sulfur-carrier protein] <=> Thiocarboxy-[sulfur-carrier protein]. Reaction R07461. No gene is listed for this step.
3) New starting compound: Glycine <=> Iminoglycine. Glycine + Oxygen <=> Iminoglycine + Hydrogen peroxide (R07463, EC 1.4.3.19). Catalysed by glycine oxidase: thiO (BN43_10448).
4) 1-Deoxy-D-xylulose 5-phosphate + Iminoglycine + Thiocarboxy-[sulfur-carrier protein] <=> 2-[(2R,5Z)-2-Carboxy-4-methylthiazol-5(2H)-ylidene]ethyl phosphate. 1-Deoxy-D-xylulose 5-phosphate + Iminoglycine + Thiocarboxy-[sulfur-carrier protein] <=> 2-[(2R,5Z)-2-Carboxy-4-methylthiazol-5(2H)-ylidene]ethyl phosphate + Sulfur-carrier protein + 2 H2O (R10247, EC 2.8.1.10). Catalysed by thiazole synthase: thiG (BN43_10450).
5) 2-[(2R,5Z)-2-Carboxy-4-methylthiazol-5(2H)-ylidene]ethyl phosphate <=> 2-(2-Carboxy-4-methylthiazol-5-yl)ethyl phosphate. Reaction R09977. No gene is listed for this step.
